Lysine biosynthesis in [Eubacterium] sp. CAG:251 / [Clostridium] sp. A254.MGS-251 (metagenomic species pangenome msp_0277)
Subsystem of Gut microbiome atlas model msp_0277, a genome-scale metabolic model of [Eubacterium] sp. CAG:251 / [Clostridium] sp. A254.MGS-251 (metagenomic species pangenome msp_0277). It holds 14 reactions.
The model file names no subsystems; reactions are grouped by the subsystem or pathway that their identifiers have in BiGG, VMH, KEGG or MetaCyc, so a group may be only a fragment of its pathway.

1. L-2-Aminoadipate:2-oxoglutarate aminotransferase, EC 2.6.1.39
   2-Oxoglutarate + L-2-Aminoadipate <=> L-Glutamate + 2-Oxoadipate  (cytosol)

2. Acetyl-L,L-diaminopimelate aminotransferase, EC 2.6.1.-
   2-Oxoglutarate + N-acetyl-LL-2,6-diaminopimelate <=> L-Glutamate + L-2-Acetamido-6-oxopimelate  (cytosol)

3. N-Succinyl-L-2,6-diaminoheptanedioate:2-ocoglytarate, EC 2.6.1.17
   2-Oxoglutarate + N-Succinyl-L-2,6-diaminopimelate <=> L-Glutamate + N-Succinyl-L-2-amino-6-oxopimelate  (cytosol)

4. Acetyl-CoA:L-2,3,4,5-tetrahydrodipicolinate N2-acetyltransferase, EC 2.3.1.89
   H2O + Acetyl-CoA + tetrahydrodipicolinate <=> CoA + L-2-Acetamido-6-oxopimelate  (cytosol)

5. N6-Acetyl-LL-2,6-diaminoheptanedioate amidohydrolase, EC 3.5.1.47
   H2O + N-acetyl-LL-2,6-diaminopimelate => Acetate + LL-2,6-Diaminopimelate  (cytosol)

6. LL-2,6-Diaminoheptanedioate 2-epimerase, EC 5.1.1.7
   LL-2,6-Diaminopimelate <=> meso-2,6-Diaminopimelate  (cytosol)

7. meso-2,6-Diaminoheptanedioate carboxy-lyase, EC 4.1.1.20
   H+ + meso-2,6-Diaminopimelate => CO2 + L-Lysine  (cytosol)

8. N6-(L-1,3-Dicarboxypropyl)-L-lysine:NAD+ oxidoreductase, EC 1.5.1.7
   NADH + 2-Oxoglutarate + L-Lysine + H+ => H2O + NAD + Saccharopine  (cytosol)

9. meso-2,6-diaminoheptanedioate:NADP+ oxidoreductase (deaminating), EC 1.4.1.16
   H2O + NADP + meso-2,6-Diaminopimelate <=> NADPH + NH3 + H+ + L-2-Amino-6-oxopimelate  (cytosol)

10. UDP-N-acetylmuramoyl-L-alanyl-D-glutamate:meso-2,6-, EC 6.3.2.13
   ATP + meso-2,6-Diaminopimelate + UDP-N-acetylmuramoyl-L-alanyl-D-glutamate => ADP + Phosphate + H+ + UDP-N-acetylmuramoyl-L-alanyl-D-gamma-glutamyl-meso-2-6-diaminopimelate  (cytosol)

11. UDP-N-acetylmuramoyl-L-alanyl-D-glutamyl-meso-2,6-, EC 6.3.2.10, 6.3.2.15
   ATP + Ala-Ala + UDP-N-acetylmuramoyl-L-alanyl-D-gamma-glutamyl-meso-2-6-diaminopimelate => ADP + Phosphate + H+ + UDP-N-acetylmuramoyl-L-alanyl-D-glutamyl-6-carboxy-L-lysyl-D-alanyl- D-alanine  (cytosol)

12. LL-2,6-diaminoheptanedioate:2-oxoglutarate aminotransferase, EC 2.6.1.83
   2-Oxoglutarate + LL-2,6-Diaminopimelate => H2O + L-Glutamate + H+ + tetrahydrodipicolinate  (cytosol)

13. 2,3,4,5-Tetrahydrodipicolinate:NAD+ oxidoreductase, EC 1.3.1.26
   NAD + tetrahydrodipicolinate <=> NADH + H+ + Dihydrodipicolinate  (cytosol)

14. 2,3,4,5-Tetrahydrodipicolinate:NADP+ oxidoreductase, EC 1.3.1.26
   NADP + tetrahydrodipicolinate <=> NADPH + H+ + Dihydrodipicolinate  (cytosol)